C_saccharolyticum (cdanielmachado/carveme_paper): Membrane Lipid Metabolism
Organism: an organism or community that the file does not name
32 reactions and 10 genes.
The model file names no subsystems; reactions are grouped by the subsystem or pathway that their identifiers have in BiGG, VMH, KEGG or MetaCyc, so a group may be only a fragment of its pathway.

1. Acetyl-CoA carboxylase, EC 6.4.1.2
   Acetyl-CoA + ATP + Bicarbonate => ADP + H+ + Malonyl-CoA + Phosphate  (cytosol)
   Genes: ADL02679_1 and ADL02681_1 and ADL02682_1

2. Malonyl-CoA-ACP transacylase, EC 2.3.1.86
   Acyl carrier protein + Malonyl-CoA <=> Coenzyme A + Malonyl-[acyl-carrier protein]  (cytosol)
   Genes: ADL02676_1 or (ADL02676_1 and ADL04497_1)

3. Beta-ketoacyl-ACP synthase, EC 2.3.1.86
   Acetyl-ACP + H+ + Malonyl-[acyl-carrier protein] => Acyl carrier protein + Acetoacetyl-ACP + CO2  (cytosol)
   Genes: ADL02673_1 or ADL02678_1

4. Acetyl-CoA ACP transacylase, EC 2.3.1.86
   Acyl carrier protein + Acetyl-CoA <=> Acetyl-ACP + Coenzyme A  (cytosol)
   Genes: ADL02673_1 or (ADL02673_1 and ADL04497_1)

5. Beta-ketoacyl-ACP synthase (2), EC 2.3.1.180
   Acetyl-CoA + H+ + Malonyl-[acyl-carrier protein] => Acetoacetyl-ACP + CO2 + Coenzyme A  (cytosol)
   Genes: ADL02673_1

6. Malonyl-ACP decarboxylase, EC 4.1.1.87
   H+ + Malonyl-[acyl-carrier protein] => Acetyl-ACP + CO2  (cytosol)
   Genes: ADL02673_1

7. Acyl-CoA dehydrogenase (butanoyl-CoA), EC 1.3.99.3
   Butanoyl-CoA + Flavin adenine dinucleotide oxidized <=> Crotonoyl-CoA + Flavin adenine dinucleotide reduced  (cytosol)
   Genes: ADL06444_1 or ADL06445_1

8. Acyl-CoA dehydrogenase (hexanoyl-CoA), EC 1.3.99.3
   Flavin adenine dinucleotide oxidized + Hexanoyl-CoA (n-C6:0CoA) <=> Flavin adenine dinucleotide reduced + Trans-Hex-2-enoyl-CoA  (cytosol)
   Genes: ADL06444_1 or ADL06445_1

9. Acyl-CoA dehydrogenase (octanoyl-CoA), EC 1.3.99.3
   Flavin adenine dinucleotide oxidized + Octanoyl-CoA (n-C8:0CoA) <=> Flavin adenine dinucleotide reduced + Trans-Oct-2-enoyl-CoA  (cytosol)
   Genes: ADL06444_1

10. 3-hydroxyacyl-CoA dehydratase (3-hydroxyoctanoyl-CoA), EC 4.2.1.74
   (S)-3-Hydroxyoctanoyl-CoA <=> H2O + Trans-Oct-2-enoyl-CoA  (cytosol)

11. Acyl-CoA dehydrogenase (decanoyl-CoA), EC 1.3.99.3
   Decanoyl-CoA (n-C10:0CoA) + Flavin adenine dinucleotide oxidized <=> Trans-Dec-2-enoyl-CoA + Flavin adenine dinucleotide reduced  (cytosol)
   Genes: ADL06444_1

12. Acyl-CoA dehydrogenase (dodecanoyl-CoA), EC 1.3.99.3
   Dodecanoyl-CoA (n-C12:0CoA) + Flavin adenine dinucleotide oxidized => Trans-Dodec-2-enoyl-CoA + Flavin adenine dinucleotide reduced  (cytosol)
   Genes: ADL06444_1

13. 3-hydroxyacyl-CoA dehydratase (3-hydroxydodecanoyl-CoA), EC 4.2.1.74
   (S)-3-Hydroxydodecanoyl-CoA <=> Trans-Dodec-2-enoyl-CoA + H2O  (cytosol)

14. Acyl-CoA dehydrogenase (tetradecanoyl-CoA), EC 1.3.99.3
   Flavin adenine dinucleotide oxidized + Tetradecanoyl-CoA (n-C14:0CoA) <=> Flavin adenine dinucleotide reduced + Trans-Tetradec-2-enoyl-CoA  (cytosol)
   Genes: ADL06444_1

15. 3-cis-2-trans-enoyl-CoA isomerase, EC 5.3.3.8
   Tetradecenoyl-CoA (n-C14:1CoA) <=> Trans-Tetradec-2-enoyl-CoA  (cytosol)
   Genes: ADL06428_1

16. 3-hydroxyacyl-CoA dehydratase (3-hydroxytetradecanoyl-CoA), EC 4.2.1.74
   (S)-3-Hydroxytetradecanoyl-CoA <=> H2O + Trans-Tetradec-2-enoyl-CoA  (cytosol)

17. Acyl-CoA dehydrogenase (hexadecanoyl-CoA), EC 1.3.99.3
   Flavin adenine dinucleotide oxidized + Palmitoyl-CoA (n-C16:0CoA) <=> Flavin adenine dinucleotide reduced + Trans-Hexadec-2-enoyl-CoA  (cytosol)
   Genes: ADL06444_1

18. 3-cis-2-trans-enoyl-CoA isomerase, EC 5.3.3.8
   Hexadecenoyl-CoA (n-C16:1CoA) <=> Trans-Hexadec-2-enoyl-CoA  (cytosol)
   Genes: ADL06428_1

19. Acyl-CoA dehydrogenase (octadecanoyl-CoA)
   Flavin adenine dinucleotide oxidized + Stearoyl-CoA (n-C18:0CoA) <=> Flavin adenine dinucleotide reduced + Trans-Octadec-2-enoyl-CoA  (cytosol)
   Genes: ADL06444_1

20. 3-cis-2-trans-enoyl-CoA isomerase, EC 5.3.3.8
   Octadecenoyl-CoA (n-C18:1CoA) <=> Trans-Octadec-2-enoyl-CoA  (cytosol)
   Genes: ADL06428_1

21. 3-hydroxyacyl-CoA dehydrogenase (3-oxododecanoyl-CoA), EC 1.1.1.35
   (S)-3-Hydroxydodecanoyl-CoA + Nicotinamide adenine dinucleotide => 3-Oxododecanoyl-CoA + H+ + Nicotinamide adenine dinucleotide - reduced  (cytosol)
   Genes: ADL06428_1

22. 3-hydroxyacyl-CoA dehydrogenase (3-oxotetradecanoyl-CoA), EC 1.1.1.35
   (S)-3-Hydroxytetradecanoyl-CoA + Nicotinamide adenine dinucleotide => 3-Oxotetradecanoyl-CoA + H+ + Nicotinamide adenine dinucleotide - reduced  (cytosol)
   Genes: ADL06428_1

23. 3-hydroxyacyl-CoA dehydrogenase (acetoacetyl-CoA), EC 1.1.1.35
   Acetoacetyl-CoA + H+ + Nicotinamide adenine dinucleotide - reduced <=> (S)-3-Hydroxybutanoyl-CoA + Nicotinamide adenine dinucleotide  (cytosol)

24. 3-hydroxyacyl-CoA dehydrogenase (acetoacetyl-CoA), EC 1.1.1.35
   (S)-3-Hydroxybutanoyl-CoA + Nicotinamide adenine dinucleotide => Acetoacetyl-CoA + H+ + Nicotinamide adenine dinucleotide - reduced  (cytosol)
   Genes: ADL06428_1

25. 3-hydroxyacyl-CoA dehydrogenase (3-oxohexanoyl-CoA), EC 1.1.1.35
   3-Oxohexanoyl-CoA + H+ + Nicotinamide adenine dinucleotide - reduced <=> (S)-3-Hydroxyhexanoyl-CoA + Nicotinamide adenine dinucleotide  (cytosol)

26. 3-hydroxyacyl-CoA dehydrogenase (3-oxohexanoyl-CoA), EC 1.1.1.35
   (S)-3-Hydroxyhexanoyl-CoA + Nicotinamide adenine dinucleotide => 3-Oxohexanoyl-CoA + H+ + Nicotinamide adenine dinucleotide - reduced  (cytosol)
   Genes: ADL06428_1

27. 3-hydroxyacyl-CoA dehydrogenase (3-oxooctanoyl-CoA), EC 1.1.1.35
   3-Oxooctanoyl-CoA + H+ + Nicotinamide adenine dinucleotide - reduced <=> (S)-3-Hydroxyoctanoyl-CoA + Nicotinamide adenine dinucleotide  (cytosol)

28. 3-hydroxyacyl-CoA dehydrogenase (3-oxooctanoyl-CoA), EC 1.1.1.35
   (S)-3-Hydroxyoctanoyl-CoA + Nicotinamide adenine dinucleotide => 3-Oxooctanoyl-CoA + H+ + Nicotinamide adenine dinucleotide - reduced  (cytosol)
   Genes: ADL06428_1

29. 3-hydroxyacyl-CoA dehydrogenase (3-oxohexadecanoyl-CoA), EC 1.1.1.35
   3-Oxohexadecanoyl-CoA + H+ + Nicotinamide adenine dinucleotide - reduced <=> (S)-3-Hydroxyhexadecanoyl-CoA + Nicotinamide adenine dinucleotide  (cytosol)

30. 3-hydroxyacyl-CoA dehydrogenase (3-oxohexadecanoyl-CoA), EC 1.1.1.35
   (S)-3-Hydroxyhexadecanoyl-CoA + Nicotinamide adenine dinucleotide => 3-Oxohexadecanoyl-CoA + H+ + Nicotinamide adenine dinucleotide - reduced  (cytosol)
   Genes: ADL06428_1

31. 3-hydroxyacyl-CoA dehydrogenase (3-oxooctadecanoyl-CoA), peroxisomal, EC 1.1.1.35
   3-Oxooctadecanoyl-CoA + H+ + Nicotinamide adenine dinucleotide - reduced <=> (S)-3-Hydroxyoctadecanoyl-CoA + Nicotinamide adenine dinucleotide  (cytosol)

32. 3-hydroxyacyl-CoA dehydrogenase (3-oxooctadecanoyl-CoA), EC 1.1.1.35
   (S)-3-Hydroxyoctadecanoyl-CoA + Nicotinamide adenine dinucleotide => 3-Oxooctadecanoyl-CoA + H+ + Nicotinamide adenine dinucleotide - reduced  (cytosol)
   Genes: ADL06428_1

Genes: ADL02679_1, ADL02681_1, ADL02682_1, ADL06444_1, ADL06445_1, ADL02673_1, ADL04497_1, ADL06428_1, ADL02678_1, ADL02676_1